aa_id (SysBioChalmers/nomenclature-toolbox): Phenylalanine metabolism
Organism: an organism or community that the file does not name
3 reactions and 4 genes.
The model file names no subsystems; reactions are grouped by the subsystem or pathway that their identifiers have in BiGG, VMH, KEGG or MetaCyc, so a group may be only a fragment of its pathway.

1. acetaldehyde:NAD+ oxidoreductase (CoA-acetylating) (rxn00171_c0), EC 1.2.1.10
   CoA + NAD + Acetaldehyde ⇌ H+ + Acetyl-CoA + NADH  (cytosol)
   Genes: kb|g.84.peg.816 or kb|g.84.peg.2187

2. 2-phenylacetamide amidohydrolase (rxn01843_c0), EC 3.5.1.4
   H+ + H2O + 2-Phenylacetamide ⇌ NH3 + PACT  (cytosol)
   Genes: kb|g.84.peg.486

3. L-Phenylalanine:2-oxoglutarate aminotransferase (rxn00493_c0), EC 2.6.1.1, 2.6.1.5, 2.6.1.57
   2-Oxoglutarate + L-Phenylalanine ⇌ L-Glutamate + Phenylpyruvate  (cytosol)
   Genes: (kb|g.84.peg.948) and (kb|g.84.peg.948)

Genes: kb|g.84.peg.816, kb|g.84.peg.2187, kb|g.84.peg.486, kb|g.84.peg.948